AGORA2 Acinetobacter baumannii AB5711: Butanoate metabolism
Organism: Acinetobacter baumannii AB5711
12 reactions and 24 genes.

reaction | equation | compartment | EC | gene rule | PMID
ACACCTr: Acetyl-CoA:acetoacetyl-CoA transferase, reversible | Acetoacetyl-CoA + Acetate <=> Acetoacetate + Acetyl-CoA | cytosol | 2.8.3.8 | unknown gene and H021_RS0117735 | -
ACTNDH: acetoin dehydrogenase complex | (R)-Acetoin + CoA + NAD+ <=> Acetaldehyde + Acetyl-CoA + H+ + NADH | cytosol | 2.3.1.190 | H021_RS0117570 and H021_RS0117575 and H021_RS0117565 and H021_RS0117580 | -
BUTCTr: Acetyl-CoA:butyrate-CoA transferase, reversible | Acetate + Butanoyl-CoA <=> Acetyl-CoA + Butyrate | cytosol | 2.8.3.8 | unknown gene and H021_RS0117735 | -
ACOAD2: acyl-CoA dehydrogenase (hexanoyl-CoA) | H+ + trans-Hex-2-enoyl-CoA + NADH <=> Hexanoyl-CoA (n-C6:0CoA) + NAD+ | cytosol | 1.3.8.1 | H021_RS0100525 or H021_RS0112555 or H021_RS0104335 or H021_RS0112270 or H021_RS0118805 or H021_RS0104705 | -
BTDD_RR: R R butanediol dehydrogenase | R R 2 3 Butanediol + NAD+ <=> (R)-Acetoin + H+ + NADH | cytosol | 1.1.1.4 | H021_RS0117590 | -
HMGL: Hydroxymethylglutaryl-CoA lyase | Hydroxymethylglutaryl-CoA => Acetoacetate + Acetyl-CoA | cytosol | 4.1.3.4 | H021_RS0115660 | -
MALDDH: malate decarboxylating oxidoreductase (decarboxylating) | D-Malate + NAD+ => CO2 + NADH + Pyruvate | cytosol | 1.1.1.83 | H021_RS0106240 and H021_RS0106240 | -
PHPB2i: acetoacetyl-CoA reductase reversible | Acetoacetyl-CoA + H+ + NADPH => (S)-3-hydroxybutanoyl-CoA(4-) + NADP+ | cytosol | - | H021_RS0115590 | -
3HBCOAE: (S)-3-Hydroxybutanoyl-coa[c] 3-epimerase | (S)-3-hydroxybutanoyl-CoA(4-) <=> (R)-3-hydroxybutanoyl-CoA(4-) | cytosol | 5.1.2.3 | H021_RS0108010 or H021_RS0109085 | -
SBTDOX: (S,S)-Butane-2,3-diol:NAD+ oxidoreductase | (S,S)-2,3-Butanediol + NAD+ <=> (S)-Acetoin + H+ + NADH | cytosol | 1.1.1.76 | H021_RS0117590 or H021_RS0117585 | -
ACOAD1: acyl-CoA dehydrogenase (butanoyl-CoA) | crotonoyl-CoA(4-) + H+ + NADH <=> Butanoyl-CoA + NAD+ | cytosol | 1.3.8.1 | (H021_RS0118805 or H021_RS0104705 or H021_RS0112555 or H021_RS0100525 or H021_RS0112270 or H021_RS0104335) or (H021_RS0118610 or H021_RS0113220 or H021_RS0115545 or H021_RS0115605 or H021_RS0100485) | -
ACOAD1fi: acyl-CoA dehydrogenase (butanoyl-CoA) | Butanoyl-CoA + FAD => crotonoyl-CoA(4-) + FADH2 | cytosol | - | H021_RS0115680 | -

Genes: H021_RS0108010, H021_RS0109085, H021_RS0117735, H021_RS0118805, H021_RS0104705, H021_RS0112555, H021_RS0100525, H021_RS0112270, H021_RS0104335, H021_RS0118610, H021_RS0113220, H021_RS0115545, H021_RS0115605, H021_RS0100485, H021_RS0115680, H021_RS0117570, H021_RS0117575, H021_RS0117565, H021_RS0117580, H021_RS0117590, H021_RS0115660, H021_RS0106240, H021_RS0115590, H021_RS0117585